One subsystem of 1002367.3 (emmamglass/ProbioticsAndWomensHealth), a genome-scale metabolic model of Leyella stercorea DSM 18206: 11 reactions and 12 genes.
The model file names no subsystems; reactions are grouped by the subsystem or pathway that their identifiers have in BiGG, VMH, KEGG or MetaCyc, so a group may be only a fragment of its pathway.
Gene identifiers with a prefix, such as psl:Psta_4204, appear to be sequence matches in KEGG and can belong to other species.

reaction | equation | compartment | EC | gene rule | PMID
D-Glucono-1,5-lactone lactonohydrolase | Gluconolactone + H2O <=> GLCN + H+ | cytosol | 3.1.1.17 | psl:Psta_4204 or add:HUW48_06260 | -
Ribokinase | D-Ribose + ATP <=> ADP + H+ + ribose-5-phosphate | cytosol | 2.7.1.15 | mbj:KQ51_01759 | -
5-phosphoribose pyrophosphorylase | ribose-5-phosphate + ATP <=> AMP + H+ + PRPP | cytosol | 2.7.6.1 | poc:NCTC13071_01044 | -
5-phosphoribose isomerase | ribose-5-phosphate <=> D-Ribulose5-phosphate | cytosol | 5.3.1.6 | pit:PIN17_A1359 | -
Erythrose-4-Phosphate Epimerase | D-Ribulose5-phosphate <=> D-Xylulose5-phosphate | cytosol | 5.1.3.1 | peo:AS203_03750 | -
Transketolase | D-Xylulose5-phosphate + alpha-D-Ribose 5-phosphate <=> Sedoheptulose7-phosphate + Glyceraldehyde3-phosphate | cytosol | 2.2.1.1 | pmz:HMPREF0659_A6472 | -
2-Deoxy-D-Ribose-5-Phosphate Acetaldehyde-Lyase (D-Glyceraldehyde-3-Phosphate-Forming) | deoxyribose-5-phosphate <=> Acetaldehyde + Glyceraldehyde3-phosphate | cytosol | 4.1.2.4 | peo:AS203_11915 | -
D-Fructose 6-phosphate:D-glyceraldehyde-3-phosphate glycolaldehyde transferase | D-Xylulose5-phosphate + D-Erythrose4-phosphate <=> Glyceraldehyde3-phosphate + 6-O-phosphonato-beta-D-fructofuranose | cytosol | 2.2.1.1 | pmz:HMPREF0659_A6472 | -
Deoxyribokinase | deoxyribose-5-phosphate + ADP + H+ <=> Thyminose + ATP | cytosol | 2.7.1.15 | mbj:KQ51_01759 | -
Phosphoglucomutase | Ribose 1-phosphate <=> alpha-D-Ribose 5-phosphate | cytosol | 5.4.2.2, 5.4.2.7 | pru:PRU_1071 or salx:SALLE_v1c03860 | -
ATP:(R)-glycerate 2-phosphotransferase | ATP + Glycerate <=> ADP + H+ + 2-Phospho-D-glycerate | cytosol | 2.7.1.-, 2.7.1.165, 2.7.1.31 | caer:CSV91_07250 or poc:NCTC13071_00226 | -

Genes: poc:NCTC13071_01044, psl:Psta_4204, add:HUW48_06260, pit:PIN17_A1359, mbj:KQ51_01759, peo:AS203_03750, pru:PRU_1071, salx:SALLE_v1c03860, caer:CSV91_07250, poc:NCTC13071_00226, peo:AS203_11915, pmz:HMPREF0659_A6472

Subsystem: Pentose phosphate pathway